One subsystem of ecModel (SysBioChalmers/EnzymeConstrained_humanModels), a genome-scale metabolic model of Homo sapiens: 391 reactions and 50 genes (part 2 of 2).

reaction | equation | compartment | EC | gene rule | PMID
(No5) | 2.0276e-07 prot_O43708 [extracellular] + pmet_HMR_1398 [cytosol] -> S-(PGA1)-glutathione [cytosol] | several | - | GSTZ1 | -
(No6) | 2.0276e-07 prot_P0CG30 [extracellular] + pmet_HMR_1398 [cytosol] -> S-(PGA1)-glutathione [cytosol] | several | - | GSTT2B | -
(No7) | 2.0276e-07 prot_P09488 [extracellular] + pmet_HMR_1398 [cytosol] -> S-(PGA1)-glutathione [cytosol] | several | - | GSTM1 | -
(No8) | 2.0276e-07 prot_P46439 [extracellular] + pmet_HMR_1398 [cytosol] -> S-(PGA1)-glutathione [cytosol] | several | - | GSTM5 | -
(No9) | 2.0276e-07 prot_P21266 [extracellular] + pmet_HMR_1398 [cytosol] -> S-(PGA1)-glutathione [cytosol] | several | - | GSTM3 | -
(No10) | 2.0276e-07 prot_O14880 [extracellular] + pmet_HMR_1398 [cytosol] -> S-(PGA1)-glutathione [cytosol] | several | - | MGST3 | -
(No11) | 3.7037e-06 prot_O14684 [extracellular] + pmet_HMR_1398 [cytosol] -> S-(PGA1)-glutathione [cytosol] | several | - | PTGES | -
(No12) | 2.0276e-07 prot_P78417 [extracellular] + pmet_HMR_1398 [cytosol] -> S-(PGA1)-glutathione [cytosol] | several | - | GSTO1 | -
(No13) | 2.0276e-07 prot_O60760 [extracellular] + pmet_HMR_1398 [cytosol] -> S-(PGA1)-glutathione [cytosol] | several | - | HPGDS | -
(No14) | 2.0276e-07 prot_Q03013 [extracellular] + pmet_HMR_1398 [cytosol] -> S-(PGA1)-glutathione [cytosol] | several | - | GSTM4 | -
(No15) | 2.0276e-07 prot_O15217 [extracellular] + pmet_HMR_1398 [cytosol] -> S-(PGA1)-glutathione [cytosol] | several | - | GSTA4 | -
(No16) | 2.0276e-07 prot_Q16772 [extracellular] + pmet_HMR_1398 [cytosol] -> S-(PGA1)-glutathione [cytosol] | several | - | GSTA3 | -
(No17) | 2.0276e-07 prot_Q7RTV2 [extracellular] + pmet_HMR_1398 [cytosol] -> S-(PGA1)-glutathione [cytosol] | several | - | GSTA5 | -
(No18) | 2.0276e-07 prot_Q9Y2Q3 [extracellular] + pmet_HMR_1398 [cytosol] -> S-(PGA1)-glutathione [cytosol] | several | - | GSTK1 | -
(No19) | 2.0276e-07 prot_P28161 [extracellular] + pmet_HMR_1398 [cytosol] -> S-(PGA1)-glutathione [cytosol] | several | - | GSTM2 | -
(No20) | 2.0276e-07 prot_P08263 [extracellular] + pmet_HMR_1398 [cytosol] -> S-(PGA1)-glutathione [cytosol] | several | - | GSTA1 | -
(No21) | 2.0276e-07 prot_P09210 [extracellular] + pmet_HMR_1398 [cytosol] -> S-(PGA1)-glutathione [cytosol] | several | - | GSTA2 | -
(reversible) (No2) | 2.8935e-08 prot_Q9H4Y5 [extracellular] + pmet_HMR_1384_REV [cytosol] -> 9-deoxy-delta12-PGD2 [cytosol] + GSH [cytosol] | several | - | GSTO2 | -
(reversible) (No3) | 2.8935e-08 prot_P09211 [extracellular] + pmet_HMR_1384_REV [cytosol] -> 9-deoxy-delta12-PGD2 [cytosol] + GSH [cytosol] | several | - | GSTP1 | -
(reversible) (No4) | 2.8935e-08 prot_Q99735 [extracellular] + pmet_HMR_1384_REV [cytosol] -> 9-deoxy-delta12-PGD2 [cytosol] + GSH [cytosol] | several | - | MGST2 | -
(reversible) (No5) | 2.8935e-08 prot_O43708 [extracellular] + pmet_HMR_1384_REV [cytosol] -> 9-deoxy-delta12-PGD2 [cytosol] + GSH [cytosol] | several | - | GSTZ1 | -
(reversible) (No6) | 2.8935e-08 prot_P0CG30 [extracellular] + pmet_HMR_1384_REV [cytosol] -> 9-deoxy-delta12-PGD2 [cytosol] + GSH [cytosol] | several | - | GSTT2B | -
(reversible) (No7) | 2.8935e-08 prot_P09488 [extracellular] + pmet_HMR_1384_REV [cytosol] -> 9-deoxy-delta12-PGD2 [cytosol] + GSH [cytosol] | several | - | GSTM1 | -
(reversible) (No8) | 2.8935e-08 prot_P46439 [extracellular] + pmet_HMR_1384_REV [cytosol] -> 9-deoxy-delta12-PGD2 [cytosol] + GSH [cytosol] | several | - | GSTM5 | -
(reversible) (No9) | 2.8935e-08 prot_P21266 [extracellular] + pmet_HMR_1384_REV [cytosol] -> 9-deoxy-delta12-PGD2 [cytosol] + GSH [cytosol] | several | - | GSTM3 | -
(reversible) (No10) | 2.8935e-08 prot_O14880 [extracellular] + pmet_HMR_1384_REV [cytosol] -> 9-deoxy-delta12-PGD2 [cytosol] + GSH [cytosol] | several | - | MGST3 | -
(reversible) (No11) | 3.7037e-06 prot_O14684 [extracellular] + pmet_HMR_1384_REV [cytosol] -> 9-deoxy-delta12-PGD2 [cytosol] + GSH [cytosol] | several | - | PTGES | -
(reversible) (No12) | 2.8935e-08 prot_P78417 [extracellular] + pmet_HMR_1384_REV [cytosol] -> 9-deoxy-delta12-PGD2 [cytosol] + GSH [cytosol] | several | - | GSTO1 | -
(reversible) (No13) | 2.8935e-08 prot_O60760 [extracellular] + pmet_HMR_1384_REV [cytosol] -> 9-deoxy-delta12-PGD2 [cytosol] + GSH [cytosol] | several | - | HPGDS | -
(reversible) (No14) | 2.8935e-08 prot_Q03013 [extracellular] + pmet_HMR_1384_REV [cytosol] -> 9-deoxy-delta12-PGD2 [cytosol] + GSH [cytosol] | several | - | GSTM4 | -
(reversible) (No15) | 2.8935e-08 prot_O15217 [extracellular] + pmet_HMR_1384_REV [cytosol] -> 9-deoxy-delta12-PGD2 [cytosol] + GSH [cytosol] | several | - | GSTA4 | -
(reversible) (No16) | 2.8935e-08 prot_Q16772 [extracellular] + pmet_HMR_1384_REV [cytosol] -> 9-deoxy-delta12-PGD2 [cytosol] + GSH [cytosol] | several | - | GSTA3 | -
(reversible) (No17) | 2.8935e-08 prot_Q7RTV2 [extracellular] + pmet_HMR_1384_REV [cytosol] -> 9-deoxy-delta12-PGD2 [cytosol] + GSH [cytosol] | several | - | GSTA5 | -
(reversible) (No18) | 2.8935e-08 prot_Q9Y2Q3 [extracellular] + pmet_HMR_1384_REV [cytosol] -> 9-deoxy-delta12-PGD2 [cytosol] + GSH [cytosol] | several | - | GSTK1 | -
(reversible) (No19) | 2.8935e-08 prot_P28161 [extracellular] + pmet_HMR_1384_REV [cytosol] -> 9-deoxy-delta12-PGD2 [cytosol] + GSH [cytosol] | several | - | GSTM2 | -
(reversible) (No20) | 2.8935e-08 prot_P08263 [extracellular] + pmet_HMR_1384_REV [cytosol] -> 9-deoxy-delta12-PGD2 [cytosol] + GSH [cytosol] | several | - | GSTA1 | -
(reversible) (No21) | 2.8935e-08 prot_P09210 [extracellular] + pmet_HMR_1384_REV [cytosol] -> 9-deoxy-delta12-PGD2 [cytosol] + GSH [cytosol] | several | - | GSTA2 | -
(No2) | 2.0276e-07 prot_Q9H4Y5 [extracellular] + pmet_HMR_1384 [cytosol] -> S-(9-deoxy-delta12-PGD2)-glutathione [cytosol] | several | - | GSTO2 | -
(No3) | 2.0276e-07 prot_P09211 [extracellular] + pmet_HMR_1384 [cytosol] -> S-(9-deoxy-delta12-PGD2)-glutathione [cytosol] | several | - | GSTP1 | -
(No4) | 2.0276e-07 prot_Q99735 [extracellular] + pmet_HMR_1384 [cytosol] -> S-(9-deoxy-delta12-PGD2)-glutathione [cytosol] | several | - | MGST2 | -
(No5) | 2.0276e-07 prot_O43708 [extracellular] + pmet_HMR_1384 [cytosol] -> S-(9-deoxy-delta12-PGD2)-glutathione [cytosol] | several | - | GSTZ1 | -
(No6) | 2.0276e-07 prot_P0CG30 [extracellular] + pmet_HMR_1384 [cytosol] -> S-(9-deoxy-delta12-PGD2)-glutathione [cytosol] | several | - | GSTT2B | -
(No7) | 2.0276e-07 prot_P09488 [extracellular] + pmet_HMR_1384 [cytosol] -> S-(9-deoxy-delta12-PGD2)-glutathione [cytosol] | several | - | GSTM1 | -
(No8) | 2.0276e-07 prot_P46439 [extracellular] + pmet_HMR_1384 [cytosol] -> S-(9-deoxy-delta12-PGD2)-glutathione [cytosol] | several | - | GSTM5 | -
(No9) | 2.0276e-07 prot_P21266 [extracellular] + pmet_HMR_1384 [cytosol] -> S-(9-deoxy-delta12-PGD2)-glutathione [cytosol] | several | - | GSTM3 | -
(No10) | 2.0276e-07 prot_O14880 [extracellular] + pmet_HMR_1384 [cytosol] -> S-(9-deoxy-delta12-PGD2)-glutathione [cytosol] | several | - | MGST3 | -
(No11) | 3.7037e-06 prot_O14684 [extracellular] + pmet_HMR_1384 [cytosol] -> S-(9-deoxy-delta12-PGD2)-glutathione [cytosol] | several | - | PTGES | -
(No12) | 2.0276e-07 prot_P78417 [extracellular] + pmet_HMR_1384 [cytosol] -> S-(9-deoxy-delta12-PGD2)-glutathione [cytosol] | several | - | GSTO1 | -
(No13) | 2.0276e-07 prot_O60760 [extracellular] + pmet_HMR_1384 [cytosol] -> S-(9-deoxy-delta12-PGD2)-glutathione [cytosol] | several | - | HPGDS | -
(No14) | 2.0276e-07 prot_Q03013 [extracellular] + pmet_HMR_1384 [cytosol] -> S-(9-deoxy-delta12-PGD2)-glutathione [cytosol] | several | - | GSTM4 | -
(No15) | 2.0276e-07 prot_O15217 [extracellular] + pmet_HMR_1384 [cytosol] -> S-(9-deoxy-delta12-PGD2)-glutathione [cytosol] | several | - | GSTA4 | -
(No16) | 2.0276e-07 prot_Q16772 [extracellular] + pmet_HMR_1384 [cytosol] -> S-(9-deoxy-delta12-PGD2)-glutathione [cytosol] | several | - | GSTA3 | -
(No17) | 2.0276e-07 prot_Q7RTV2 [extracellular] + pmet_HMR_1384 [cytosol] -> S-(9-deoxy-delta12-PGD2)-glutathione [cytosol] | several | - | GSTA5 | -
(No18) | 2.0276e-07 prot_Q9Y2Q3 [extracellular] + pmet_HMR_1384 [cytosol] -> S-(9-deoxy-delta12-PGD2)-glutathione [cytosol] | several | - | GSTK1 | -
(No19) | 2.0276e-07 prot_P28161 [extracellular] + pmet_HMR_1384 [cytosol] -> S-(9-deoxy-delta12-PGD2)-glutathione [cytosol] | several | - | GSTM2 | -
(No20) | 2.0276e-07 prot_P08263 [extracellular] + pmet_HMR_1384 [cytosol] -> S-(9-deoxy-delta12-PGD2)-glutathione [cytosol] | several | - | GSTA1 | -
(No21) | 2.0276e-07 prot_P09210 [extracellular] + pmet_HMR_1384 [cytosol] -> S-(9-deoxy-delta12-PGD2)-glutathione [cytosol] | several | - | GSTA2 | -
(reversible) | 15-dehydro-prostaglandin D2 + 2 H+ -> 13,14-dihydro-15-keto-PGD2 | cytosol | - | - | -
HMR_1337 | 13,14-dihydro-15-keto-PGD2 -> 15-dehydro-prostaglandin D2 + 2 H+ | cytosol | - | - | -
(reversible) (No2) | 2.8935e-08 prot_Q9H4Y5 [extracellular] + pmet_HMR_1379_REV [cytosol] -> delta-12-prostaglandin J2 [cytosol] + GSH [cytosol] | several | - | GSTO2 | -
(reversible) (No3) | 2.8935e-08 prot_P09211 [extracellular] + pmet_HMR_1379_REV [cytosol] -> delta-12-prostaglandin J2 [cytosol] + GSH [cytosol] | several | - | GSTP1 | -
(reversible) (No4) | 2.8935e-08 prot_Q99735 [extracellular] + pmet_HMR_1379_REV [cytosol] -> delta-12-prostaglandin J2 [cytosol] + GSH [cytosol] | several | - | MGST2 | -
(reversible) (No5) | 2.8935e-08 prot_O43708 [extracellular] + pmet_HMR_1379_REV [cytosol] -> delta-12-prostaglandin J2 [cytosol] + GSH [cytosol] | several | - | GSTZ1 | -
(reversible) (No6) | 2.8935e-08 prot_P0CG30 [extracellular] + pmet_HMR_1379_REV [cytosol] -> delta-12-prostaglandin J2 [cytosol] + GSH [cytosol] | several | - | GSTT2B | -
(reversible) (No7) | 2.8935e-08 prot_P09488 [extracellular] + pmet_HMR_1379_REV [cytosol] -> delta-12-prostaglandin J2 [cytosol] + GSH [cytosol] | several | - | GSTM1 | -
(reversible) (No8) | 2.8935e-08 prot_P46439 [extracellular] + pmet_HMR_1379_REV [cytosol] -> delta-12-prostaglandin J2 [cytosol] + GSH [cytosol] | several | - | GSTM5 | -
(reversible) (No9) | 2.8935e-08 prot_P21266 [extracellular] + pmet_HMR_1379_REV [cytosol] -> delta-12-prostaglandin J2 [cytosol] + GSH [cytosol] | several | - | GSTM3 | -
(reversible) (No10) | 2.8935e-08 prot_O14880 [extracellular] + pmet_HMR_1379_REV [cytosol] -> delta-12-prostaglandin J2 [cytosol] + GSH [cytosol] | several | - | MGST3 | -
(reversible) (No11) | 3.7037e-06 prot_O14684 [extracellular] + pmet_HMR_1379_REV [cytosol] -> delta-12-prostaglandin J2 [cytosol] + GSH [cytosol] | several | - | PTGES | -
(reversible) (No12) | 2.8935e-08 prot_P78417 [extracellular] + pmet_HMR_1379_REV [cytosol] -> delta-12-prostaglandin J2 [cytosol] + GSH [cytosol] | several | - | GSTO1 | -
(reversible) (No13) | 2.8935e-08 prot_O60760 [extracellular] + pmet_HMR_1379_REV [cytosol] -> delta-12-prostaglandin J2 [cytosol] + GSH [cytosol] | several | - | HPGDS | -
(reversible) (No14) | 2.8935e-08 prot_Q03013 [extracellular] + pmet_HMR_1379_REV [cytosol] -> delta-12-prostaglandin J2 [cytosol] + GSH [cytosol] | several | - | GSTM4 | -
(reversible) (No15) | 2.8935e-08 prot_O15217 [extracellular] + pmet_HMR_1379_REV [cytosol] -> delta-12-prostaglandin J2 [cytosol] + GSH [cytosol] | several | - | GSTA4 | -
(reversible) (No16) | 2.8935e-08 prot_Q16772 [extracellular] + pmet_HMR_1379_REV [cytosol] -> delta-12-prostaglandin J2 [cytosol] + GSH [cytosol] | several | - | GSTA3 | -
(reversible) (No17) | 2.8935e-08 prot_Q7RTV2 [extracellular] + pmet_HMR_1379_REV [cytosol] -> delta-12-prostaglandin J2 [cytosol] + GSH [cytosol] | several | - | GSTA5 | -
(reversible) (No18) | 2.8935e-08 prot_Q9Y2Q3 [extracellular] + pmet_HMR_1379_REV [cytosol] -> delta-12-prostaglandin J2 [cytosol] + GSH [cytosol] | several | - | GSTK1 | -
(reversible) (No19) | 2.8935e-08 prot_P28161 [extracellular] + pmet_HMR_1379_REV [cytosol] -> delta-12-prostaglandin J2 [cytosol] + GSH [cytosol] | several | - | GSTM2 | -
(reversible) (No20) | 2.8935e-08 prot_P08263 [extracellular] + pmet_HMR_1379_REV [cytosol] -> delta-12-prostaglandin J2 [cytosol] + GSH [cytosol] | several | - | GSTA1 | -
(reversible) (No21) | 2.8935e-08 prot_P09210 [extracellular] + pmet_HMR_1379_REV [cytosol] -> delta-12-prostaglandin J2 [cytosol] + GSH [cytosol] | several | - | GSTA2 | -
(No2) | 2.0276e-07 prot_Q9H4Y5 [extracellular] + pmet_HMR_1379 [cytosol] -> S-(9-deoxy-delta9,12-PGD2)-glutathione [cytosol] | several | - | GSTO2 | -
(No3) | 2.0276e-07 prot_P09211 [extracellular] + pmet_HMR_1379 [cytosol] -> S-(9-deoxy-delta9,12-PGD2)-glutathione [cytosol] | several | - | GSTP1 | -
(No4) | 2.0276e-07 prot_Q99735 [extracellular] + pmet_HMR_1379 [cytosol] -> S-(9-deoxy-delta9,12-PGD2)-glutathione [cytosol] | several | - | MGST2 | -
(No5) | 2.0276e-07 prot_O43708 [extracellular] + pmet_HMR_1379 [cytosol] -> S-(9-deoxy-delta9,12-PGD2)-glutathione [cytosol] | several | - | GSTZ1 | -
(No6) | 2.0276e-07 prot_P0CG30 [extracellular] + pmet_HMR_1379 [cytosol] -> S-(9-deoxy-delta9,12-PGD2)-glutathione [cytosol] | several | - | GSTT2B | -
(No7) | 2.0276e-07 prot_P09488 [extracellular] + pmet_HMR_1379 [cytosol] -> S-(9-deoxy-delta9,12-PGD2)-glutathione [cytosol] | several | - | GSTM1 | -
(No8) | 2.0276e-07 prot_P46439 [extracellular] + pmet_HMR_1379 [cytosol] -> S-(9-deoxy-delta9,12-PGD2)-glutathione [cytosol] | several | - | GSTM5 | -
(No9) | 2.0276e-07 prot_P21266 [extracellular] + pmet_HMR_1379 [cytosol] -> S-(9-deoxy-delta9,12-PGD2)-glutathione [cytosol] | several | - | GSTM3 | -
(No10) | 2.0276e-07 prot_O14880 [extracellular] + pmet_HMR_1379 [cytosol] -> S-(9-deoxy-delta9,12-PGD2)-glutathione [cytosol] | several | - | MGST3 | -
(No11) | 3.7037e-06 prot_O14684 [extracellular] + pmet_HMR_1379 [cytosol] -> S-(9-deoxy-delta9,12-PGD2)-glutathione [cytosol] | several | - | PTGES | -
(No12) | 2.0276e-07 prot_P78417 [extracellular] + pmet_HMR_1379 [cytosol] -> S-(9-deoxy-delta9,12-PGD2)-glutathione [cytosol] | several | - | GSTO1 | -
(No13) | 2.0276e-07 prot_O60760 [extracellular] + pmet_HMR_1379 [cytosol] -> S-(9-deoxy-delta9,12-PGD2)-glutathione [cytosol] | several | - | HPGDS | -
(No14) | 2.0276e-07 prot_Q03013 [extracellular] + pmet_HMR_1379 [cytosol] -> S-(9-deoxy-delta9,12-PGD2)-glutathione [cytosol] | several | - | GSTM4 | -
(No15) | 2.0276e-07 prot_O15217 [extracellular] + pmet_HMR_1379 [cytosol] -> S-(9-deoxy-delta9,12-PGD2)-glutathione [cytosol] | several | - | GSTA4 | -
(No16) | 2.0276e-07 prot_Q16772 [extracellular] + pmet_HMR_1379 [cytosol] -> S-(9-deoxy-delta9,12-PGD2)-glutathione [cytosol] | several | - | GSTA3 | -
(No17) | 2.0276e-07 prot_Q7RTV2 [extracellular] + pmet_HMR_1379 [cytosol] -> S-(9-deoxy-delta9,12-PGD2)-glutathione [cytosol] | several | - | GSTA5 | -
(No18) | 2.0276e-07 prot_Q9Y2Q3 [extracellular] + pmet_HMR_1379 [cytosol] -> S-(9-deoxy-delta9,12-PGD2)-glutathione [cytosol] | several | - | GSTK1 | -
(No19) | 2.0276e-07 prot_P28161 [extracellular] + pmet_HMR_1379 [cytosol] -> S-(9-deoxy-delta9,12-PGD2)-glutathione [cytosol] | several | - | GSTM2 | -
(No20) | 2.0276e-07 prot_P08263 [extracellular] + pmet_HMR_1379 [cytosol] -> S-(9-deoxy-delta9,12-PGD2)-glutathione [cytosol] | several | - | GSTA1 | -
(No21) | 2.0276e-07 prot_P09210 [extracellular] + pmet_HMR_1379 [cytosol] -> S-(9-deoxy-delta9,12-PGD2)-glutathione [cytosol] | several | - | GSTA2 | -
(reversible) (No2) | 2.8935e-08 prot_Q9H4Y5 [extracellular] + pmet_HMR_1367_REV [cytosol] -> GSH [cytosol] + prostaglandin J2 [cytosol] | several | - | GSTO2 | -
(reversible) (No3) | 2.8935e-08 prot_P09211 [extracellular] + pmet_HMR_1367_REV [cytosol] -> GSH [cytosol] + prostaglandin J2 [cytosol] | several | - | GSTP1 | -
(reversible) (No4) | 2.8935e-08 prot_Q99735 [extracellular] + pmet_HMR_1367_REV [cytosol] -> GSH [cytosol] + prostaglandin J2 [cytosol] | several | - | MGST2 | -
(reversible) (No5) | 2.8935e-08 prot_O43708 [extracellular] + pmet_HMR_1367_REV [cytosol] -> GSH [cytosol] + prostaglandin J2 [cytosol] | several | - | GSTZ1 | -
(reversible) (No6) | 2.8935e-08 prot_P0CG30 [extracellular] + pmet_HMR_1367_REV [cytosol] -> GSH [cytosol] + prostaglandin J2 [cytosol] | several | - | GSTT2B | -
(reversible) (No7) | 2.8935e-08 prot_P09488 [extracellular] + pmet_HMR_1367_REV [cytosol] -> GSH [cytosol] + prostaglandin J2 [cytosol] | several | - | GSTM1 | -
(reversible) (No8) | 2.8935e-08 prot_P46439 [extracellular] + pmet_HMR_1367_REV [cytosol] -> GSH [cytosol] + prostaglandin J2 [cytosol] | several | - | GSTM5 | -
(reversible) (No9) | 2.8935e-08 prot_P21266 [extracellular] + pmet_HMR_1367_REV [cytosol] -> GSH [cytosol] + prostaglandin J2 [cytosol] | several | - | GSTM3 | -
(reversible) (No10) | 2.8935e-08 prot_O14880 [extracellular] + pmet_HMR_1367_REV [cytosol] -> GSH [cytosol] + prostaglandin J2 [cytosol] | several | - | MGST3 | -
(reversible) (No11) | 3.7037e-06 prot_O14684 [extracellular] + pmet_HMR_1367_REV [cytosol] -> GSH [cytosol] + prostaglandin J2 [cytosol] | several | - | PTGES | -
(reversible) (No12) | 2.8935e-08 prot_P78417 [extracellular] + pmet_HMR_1367_REV [cytosol] -> GSH [cytosol] + prostaglandin J2 [cytosol] | several | - | GSTO1 | -
(reversible) (No13) | 2.8935e-08 prot_O60760 [extracellular] + pmet_HMR_1367_REV [cytosol] -> GSH [cytosol] + prostaglandin J2 [cytosol] | several | - | HPGDS | -
(reversible) (No14) | 2.8935e-08 prot_Q03013 [extracellular] + pmet_HMR_1367_REV [cytosol] -> GSH [cytosol] + prostaglandin J2 [cytosol] | several | - | GSTM4 | -
(reversible) (No15) | 2.8935e-08 prot_O15217 [extracellular] + pmet_HMR_1367_REV [cytosol] -> GSH [cytosol] + prostaglandin J2 [cytosol] | several | - | GSTA4 | -
(reversible) (No16) | 2.8935e-08 prot_Q16772 [extracellular] + pmet_HMR_1367_REV [cytosol] -> GSH [cytosol] + prostaglandin J2 [cytosol] | several | - | GSTA3 | -
(reversible) (No17) | 2.8935e-08 prot_Q7RTV2 [extracellular] + pmet_HMR_1367_REV [cytosol] -> GSH [cytosol] + prostaglandin J2 [cytosol] | several | - | GSTA5 | -
(reversible) (No18) | 3.858e-09 prot_P42330 [extracellular] + pmet_HMR_1367_REV [cytosol] -> GSH [cytosol] + prostaglandin J2 [cytosol] | several | - | AKR1C3 | -
(reversible) (No19) | 2.8935e-08 prot_Q9Y2Q3 [extracellular] + pmet_HMR_1367_REV [cytosol] -> GSH [cytosol] + prostaglandin J2 [cytosol] | several | - | GSTK1 | -
(reversible) (No20) | 2.8935e-08 prot_P28161 [extracellular] + pmet_HMR_1367_REV [cytosol] -> GSH [cytosol] + prostaglandin J2 [cytosol] | several | - | GSTM2 | -
(reversible) (No21) | 2.8935e-08 prot_P08263 [extracellular] + pmet_HMR_1367_REV [cytosol] -> GSH [cytosol] + prostaglandin J2 [cytosol] | several | - | GSTA1 | -
(reversible) (No22) | 2.8935e-08 prot_P09210 [extracellular] + pmet_HMR_1367_REV [cytosol] -> GSH [cytosol] + prostaglandin J2 [cytosol] | several | - | GSTA2 | -
(No2) | 2.0276e-07 prot_Q9H4Y5 [extracellular] + pmet_HMR_1367 [cytosol] -> S-(PGJ2)-glutathione [cytosol] | several | - | GSTO2 | -
(No3) | 2.0276e-07 prot_P09211 [extracellular] + pmet_HMR_1367 [cytosol] -> S-(PGJ2)-glutathione [cytosol] | several | - | GSTP1 | -
(No4) | 2.0276e-07 prot_Q99735 [extracellular] + pmet_HMR_1367 [cytosol] -> S-(PGJ2)-glutathione [cytosol] | several | - | MGST2 | -
(No5) | 2.0276e-07 prot_O43708 [extracellular] + pmet_HMR_1367 [cytosol] -> S-(PGJ2)-glutathione [cytosol] | several | - | GSTZ1 | -
(No6) | 2.0276e-07 prot_P0CG30 [extracellular] + pmet_HMR_1367 [cytosol] -> S-(PGJ2)-glutathione [cytosol] | several | - | GSTT2B | -
(No7) | 2.0276e-07 prot_P09488 [extracellular] + pmet_HMR_1367 [cytosol] -> S-(PGJ2)-glutathione [cytosol] | several | - | GSTM1 | -
(No8) | 2.0276e-07 prot_P46439 [extracellular] + pmet_HMR_1367 [cytosol] -> S-(PGJ2)-glutathione [cytosol] | several | - | GSTM5 | -
(No9) | 2.0276e-07 prot_P21266 [extracellular] + pmet_HMR_1367 [cytosol] -> S-(PGJ2)-glutathione [cytosol] | several | - | GSTM3 | -
(No10) | 2.0276e-07 prot_O14880 [extracellular] + pmet_HMR_1367 [cytosol] -> S-(PGJ2)-glutathione [cytosol] | several | - | MGST3 | -
(No11) | 3.7037e-06 prot_O14684 [extracellular] + pmet_HMR_1367 [cytosol] -> S-(PGJ2)-glutathione [cytosol] | several | - | PTGES | -
(No12) | 2.0276e-07 prot_P78417 [extracellular] + pmet_HMR_1367 [cytosol] -> S-(PGJ2)-glutathione [cytosol] | several | - | GSTO1 | -
(No13) | 2.0276e-07 prot_O60760 [extracellular] + pmet_HMR_1367 [cytosol] -> S-(PGJ2)-glutathione [cytosol] | several | - | HPGDS | -
(No14) | 2.0276e-07 prot_Q03013 [extracellular] + pmet_HMR_1367 [cytosol] -> S-(PGJ2)-glutathione [cytosol] | several | - | GSTM4 | -
(No15) | 2.0276e-07 prot_O15217 [extracellular] + pmet_HMR_1367 [cytosol] -> S-(PGJ2)-glutathione [cytosol] | several | - | GSTA4 | -
(No16) | 2.0276e-07 prot_Q16772 [extracellular] + pmet_HMR_1367 [cytosol] -> S-(PGJ2)-glutathione [cytosol] | several | - | GSTA3 | -
(No17) | 2.0276e-07 prot_Q7RTV2 [extracellular] + pmet_HMR_1367 [cytosol] -> S-(PGJ2)-glutathione [cytosol] | several | - | GSTA5 | -
(No18) | 0.00019841 prot_P42330 [extracellular] + pmet_HMR_1367 [cytosol] -> S-(PGJ2)-glutathione [cytosol] | several | - | AKR1C3 | -
(No19) | 2.0276e-07 prot_Q9Y2Q3 [extracellular] + pmet_HMR_1367 [cytosol] -> S-(PGJ2)-glutathione [cytosol] | several | - | GSTK1 | -
(No20) | 2.0276e-07 prot_P28161 [extracellular] + pmet_HMR_1367 [cytosol] -> S-(PGJ2)-glutathione [cytosol] | several | - | GSTM2 | -
(No21) | 2.0276e-07 prot_P08263 [extracellular] + pmet_HMR_1367 [cytosol] -> S-(PGJ2)-glutathione [cytosol] | several | - | GSTA1 | -
(No22) | 2.0276e-07 prot_P09210 [extracellular] + pmet_HMR_1367 [cytosol] -> S-(PGJ2)-glutathione [cytosol] | several | - | GSTA2 | -
(reversible) (No2) | 2.8935e-08 prot_Q9H4Y5 [extracellular] + pmet_HMR_1370_REV [cytosol] -> GSH [cytosol] + prostaglandin A2 [cytosol] | several | - | GSTO2 | -
(reversible) (No3) | 2.8935e-08 prot_P09211 [extracellular] + pmet_HMR_1370_REV [cytosol] -> GSH [cytosol] + prostaglandin A2 [cytosol] | several | - | GSTP1 | -
(reversible) (No4) | 2.8935e-08 prot_Q99735 [extracellular] + pmet_HMR_1370_REV [cytosol] -> GSH [cytosol] + prostaglandin A2 [cytosol] | several | - | MGST2 | -
(reversible) (No5) | 2.8935e-08 prot_O43708 [extracellular] + pmet_HMR_1370_REV [cytosol] -> GSH [cytosol] + prostaglandin A2 [cytosol] | several | - | GSTZ1 | -
(reversible) (No6) | 2.8935e-08 prot_P0CG30 [extracellular] + pmet_HMR_1370_REV [cytosol] -> GSH [cytosol] + prostaglandin A2 [cytosol] | several | - | GSTT2B | -
(reversible) (No7) | 2.8935e-08 prot_P09488 [extracellular] + pmet_HMR_1370_REV [cytosol] -> GSH [cytosol] + prostaglandin A2 [cytosol] | several | - | GSTM1 | -
(reversible) (No8) | 2.8935e-08 prot_P46439 [extracellular] + pmet_HMR_1370_REV [cytosol] -> GSH [cytosol] + prostaglandin A2 [cytosol] | several | - | GSTM5 | -
(reversible) (No9) | 2.8935e-08 prot_P21266 [extracellular] + pmet_HMR_1370_REV [cytosol] -> GSH [cytosol] + prostaglandin A2 [cytosol] | several | - | GSTM3 | -
(reversible) (No10) | 2.8935e-08 prot_O14880 [extracellular] + pmet_HMR_1370_REV [cytosol] -> GSH [cytosol] + prostaglandin A2 [cytosol] | several | - | MGST3 | -
(reversible) (No11) | 3.7037e-06 prot_O14684 [extracellular] + pmet_HMR_1370_REV [cytosol] -> GSH [cytosol] + prostaglandin A2 [cytosol] | several | - | PTGES | -
(reversible) (No12) | 2.8935e-08 prot_P78417 [extracellular] + pmet_HMR_1370_REV [cytosol] -> GSH [cytosol] + prostaglandin A2 [cytosol] | several | - | GSTO1 | -
(reversible) (No13) | 2.8935e-08 prot_O60760 [extracellular] + pmet_HMR_1370_REV [cytosol] -> GSH [cytosol] + prostaglandin A2 [cytosol] | several | - | HPGDS | -
(reversible) (No14) | 2.8935e-08 prot_Q03013 [extracellular] + pmet_HMR_1370_REV [cytosol] -> GSH [cytosol] + prostaglandin A2 [cytosol] | several | - | GSTM4 | -
(reversible) (No15) | 2.8935e-08 prot_O15217 [extracellular] + pmet_HMR_1370_REV [cytosol] -> GSH [cytosol] + prostaglandin A2 [cytosol] | several | - | GSTA4 | -
(reversible) (No16) | 2.8935e-08 prot_Q16772 [extracellular] + pmet_HMR_1370_REV [cytosol] -> GSH [cytosol] + prostaglandin A2 [cytosol] | several | - | GSTA3 | -
(reversible) (No17) | 2.8935e-08 prot_Q7RTV2 [extracellular] + pmet_HMR_1370_REV [cytosol] -> GSH [cytosol] + prostaglandin A2 [cytosol] | several | - | GSTA5 | -
(reversible) (No18) | 2.8935e-08 prot_Q9Y2Q3 [extracellular] + pmet_HMR_1370_REV [cytosol] -> GSH [cytosol] + prostaglandin A2 [cytosol] | several | - | GSTK1 | -
(reversible) (No19) | 2.8935e-08 prot_P28161 [extracellular] + pmet_HMR_1370_REV [cytosol] -> GSH [cytosol] + prostaglandin A2 [cytosol] | several | - | GSTM2 | -
(reversible) (No20) | 2.8935e-08 prot_P08263 [extracellular] + pmet_HMR_1370_REV [cytosol] -> GSH [cytosol] + prostaglandin A2 [cytosol] | several | - | GSTA1 | -
(reversible) (No21) | 2.8935e-08 prot_P09210 [extracellular] + pmet_HMR_1370_REV [cytosol] -> GSH [cytosol] + prostaglandin A2 [cytosol] | several | - | GSTA2 | -
(No2) | 2.0276e-07 prot_Q9H4Y5 [extracellular] + pmet_HMR_1370 [cytosol] -> S-(PGA2)-glutathione [cytosol] | several | - | GSTO2 | -
(No3) | 2.0276e-07 prot_P09211 [extracellular] + pmet_HMR_1370 [cytosol] -> S-(PGA2)-glutathione [cytosol] | several | - | GSTP1 | -
(No4) | 2.0276e-07 prot_Q99735 [extracellular] + pmet_HMR_1370 [cytosol] -> S-(PGA2)-glutathione [cytosol] | several | - | MGST2 | -
(No5) | 2.0276e-07 prot_O43708 [extracellular] + pmet_HMR_1370 [cytosol] -> S-(PGA2)-glutathione [cytosol] | several | - | GSTZ1 | -
(No6) | 2.0276e-07 prot_P0CG30 [extracellular] + pmet_HMR_1370 [cytosol] -> S-(PGA2)-glutathione [cytosol] | several | - | GSTT2B | -
(No7) | 2.0276e-07 prot_P09488 [extracellular] + pmet_HMR_1370 [cytosol] -> S-(PGA2)-glutathione [cytosol] | several | - | GSTM1 | -
(No8) | 2.0276e-07 prot_P46439 [extracellular] + pmet_HMR_1370 [cytosol] -> S-(PGA2)-glutathione [cytosol] | several | - | GSTM5 | -
(No9) | 2.0276e-07 prot_P21266 [extracellular] + pmet_HMR_1370 [cytosol] -> S-(PGA2)-glutathione [cytosol] | several | - | GSTM3 | -
(No10) | 2.0276e-07 prot_O14880 [extracellular] + pmet_HMR_1370 [cytosol] -> S-(PGA2)-glutathione [cytosol] | several | - | MGST3 | -
(No11) | 3.7037e-06 prot_O14684 [extracellular] + pmet_HMR_1370 [cytosol] -> S-(PGA2)-glutathione [cytosol] | several | - | PTGES | -
(No12) | 2.0276e-07 prot_P78417 [extracellular] + pmet_HMR_1370 [cytosol] -> S-(PGA2)-glutathione [cytosol] | several | - | GSTO1 | -
(No13) | 2.0276e-07 prot_O60760 [extracellular] + pmet_HMR_1370 [cytosol] -> S-(PGA2)-glutathione [cytosol] | several | - | HPGDS | -
(No14) | 2.0276e-07 prot_Q03013 [extracellular] + pmet_HMR_1370 [cytosol] -> S-(PGA2)-glutathione [cytosol] | several | - | GSTM4 | -
(No15) | 2.0276e-07 prot_O15217 [extracellular] + pmet_HMR_1370 [cytosol] -> S-(PGA2)-glutathione [cytosol] | several | - | GSTA4 | -
(No16) | 2.0276e-07 prot_Q16772 [extracellular] + pmet_HMR_1370 [cytosol] -> S-(PGA2)-glutathione [cytosol] | several | - | GSTA3 | -
(No17) | 2.0276e-07 prot_Q7RTV2 [extracellular] + pmet_HMR_1370 [cytosol] -> S-(PGA2)-glutathione [cytosol] | several | - | GSTA5 | -
(No18) | 2.0276e-07 prot_Q9Y2Q3 [extracellular] + pmet_HMR_1370 [cytosol] -> S-(PGA2)-glutathione [cytosol] | several | - | GSTK1 | -
(No19) | 2.0276e-07 prot_P28161 [extracellular] + pmet_HMR_1370 [cytosol] -> S-(PGA2)-glutathione [cytosol] | several | - | GSTM2 | -
(No20) | 2.0276e-07 prot_P08263 [extracellular] + pmet_HMR_1370 [cytosol] -> S-(PGA2)-glutathione [cytosol] | several | - | GSTA1 | -
(No21) | 2.0276e-07 prot_P09210 [extracellular] + pmet_HMR_1370 [cytosol] -> S-(PGA2)-glutathione [cytosol] | several | - | GSTA2 | -
(reversible) (No2) | 0.00021368 prot_Q96GP6 [extracellular] + pmet_HMR_1321_REV [cytosol] -> H2O [cytosol] + prostaglandin A2 [cytosol] | several | - | SCARF2 | -
(reversible) | prostaglandin-PGE2-glyceryl ester -> H2O + prostaglandin-PGB2-glyceryl ester | cytosol | - | - | -
HMR_1345 | H2O + prostaglandin-PGB2-glyceryl ester -> prostaglandin-PGE2-glyceryl ester | cytosol | - | - | -
(reversible) (No1) | NADP+ [cytosol] + prostaglandin-PGE2-glyceryl ester [cytosol] + 5.5556e-06 prot_P15428 [extracellular] -> 15-oxo-prostaglandin E2-glyceryl ester [cytosol] + H+ [cytosol] + NADPH [cytosol] | several | - | HPGD | -
(No1) | 15-oxo-prostaglandin E2-glyceryl ester [cytosol] + H+ [cytosol] + NADPH [cytosol] + 5.5556e-06 prot_P15428 [extracellular] -> NADP+ [cytosol] + prostaglandin-PGE2-glyceryl ester [cytosol] | several | - | HPGD | -
(No2) | pmet_HMR_1321 [cytosol] + 0.00021368 prot_Q96GP6 [extracellular] -> prostaglandin E2 [cytosol] | several | - | SCARF2 | -
HMR_1333 | H2O + prostaglandin J2 -> prostaglandin D2 | endoplasmic reticulum | - | - | -
(reversible) | prostaglandin D2 -> H2O + prostaglandin J2 | endoplasmic reticulum | - | - | -
(reversible) | prostaglandin D2 -> delta-12-prostaglandin J2 + H2O | endoplasmic reticulum | - | - | -
HMR_1335 | delta-12-prostaglandin J2 + H2O -> prostaglandin D2 | endoplasmic reticulum | - | - | -

Subsystem: Prostaglandin biosynthesis